AGORA2 Lactobacillus acidophilus ATCC 4796: Bile acid metabolism
Organism: Lactobacillus acidophilus ATCC 4796
8 reactions.
Reactions are grouped by the subsystem they have in other AGORA2 strains.

- glycochenodeoxycholate + H2O → chenodeoxycholate + Glycine + H+ in the extracellular. Glycochenodeoxycholate hydrolysis by bile salt hydrolase (EC 3.5.1.24), no gene assigned.
- glycocholate + H2O → Cholate + Glycine + H+ in the extracellular. Glycocholate hydrolysis by bile salt hydrolase (EC 3.5.1.24), no gene assigned.
- Glycodeoxycholic Acid + H2O → deoxycholic acid + Glycine + H+ in the extracellular. Glycodeoxycholate hydrolysis by bile salt hydrolase (EC 3.5.1.24), no gene assigned.
- glycolithocholate + H2O → lithocholate + Glycine in the extracellular. Glycolithocholate hydrolysis by bile salt hydrolase (EC 3.5.1.24), no gene assigned.
- H2O + taurochenodeoxycholate → chenodeoxycholate + H+ + Taurine in the extracellular. Taurochenodeoxycholate hydrolysis by bile salt hydrolase (EC 3.5.1.24, EC 3.5.1.74), no gene assigned.
- H2O + taurocholate → Cholate + H+ + Taurine in the extracellular. Taurocholate hydrolysis by bile salt hydrolase (EC 3.5.1.24), no gene assigned.
- H2O + Taurodeoxycholic acid → deoxycholic acid + Taurine in the extracellular. Taurodeoxycholate hydrolysis by bile salt hydrolase (EC 3.5.1.24), no gene assigned.
- taurolithocholate + H2O → lithocholate + Taurine in the extracellular. Taurolithocholate hydrolysis by bile salt hydrolase (EC 3.5.1.24), no gene assigned.